AGORA2 Capnocytophaga sp oral taxon 336 str F0502: Peptide metabolism
Organism: Capnocytophaga sp oral taxon 336 str F0502
18 reactions and 2 genes.

- L-alanyl-L-aspartate + Water <=> L-alanine + L-aspartate in the cytosol. Hydrolysis of L-alanyl-L-aspartate (EC 3.4.11.23), encoded by HMPREF1528_RS01280 or HMPREF1528_RS08775.
- L-alanyl-L-glutamine + Water <=> L-alanine + L-glutamine in the cytosol. Hydrolysis of L-alanyl-L-glutamine (EC 3.4.11.23), encoded by HMPREF1528_RS01280 or HMPREF1528_RS08775.
- L-alanyl-L-glutamate + Water <=> L-alanine + L-glutamate in the cytosol. Hydrolysis of L-alanyl-L-glutamate (EC 3.4.11.23), encoded by HMPREF1528_RS01280 or HMPREF1528_RS08775.
- L-alanylglycine + Water <=> L-alanine + Glycine in the cytosol. Hydrolysis of L-alanylglycine (EC 3.4.11.23), encoded by HMPREF1528_RS01280 or HMPREF1528_RS08775.
- L-alanyl-L-histidine + Water <=> L-alanine + L-histidine in the cytosol. Hydrolysis of L-alanyl-L-histidine (EC 3.4.11.23), encoded by HMPREF1528_RS01280 or HMPREF1528_RS08775.
- L-alanyl-L-leucine + Water <=> L-alanine + L-leucine in the cytosol. Hydrolysis of L-alanyl-L-leucine (EC 3.4.11.23), encoded by HMPREF1528_RS01280 or HMPREF1528_RS08775.
- L-alanyl-L-threonine + Water <=> L-alanine + L-threonine in the cytosol. Hydrolysis of L-alanyl-L-threonine (EC 3.4.11.23), encoded by HMPREF1528_RS01280 or HMPREF1528_RS08775.
- Water + L-methionyl-L-alanine <=> L-alanine + L-methionine in the cytosol. Hydrolysis of L-methionyl-L-alanine (EC 3.4.11.23), encoded by HMPREF1528_RS01280 or HMPREF1528_RS08775.
- Glycyl-L-methionine + Water <=> Glycine + L-methionine in the cytosol. Hydrolysis of Glycyl-L-methionine (EC 3.4.11.23), encoded by HMPREF1528_RS01280 or HMPREF1528_RS08775.
- Glycyl-L-asparagine + Water <=> L-asparagine + Glycine in the cytosol. Hydrolysis of Glycyl-L-asparagine (EC 3.4.11.23), encoded by HMPREF1528_RS01280 or HMPREF1528_RS08775.
- Glycyl-L-aspartate + Water <=> L-aspartate + Glycine in the cytosol. Hydrolysis of Glycyl-L-aspartate (EC 3.4.11.23), encoded by HMPREF1528_RS01280 or HMPREF1528_RS08775.
- Glycyl-L-glutamine + Water <=> L-glutamine + Glycine in the cytosol. Hydrolysis of Glycyl-L-glutamine (EC 3.4.11.23), encoded by HMPREF1528_RS01280 or HMPREF1528_RS08775.
- Glycyl-L-glutamate + Water <=> L-glutamate + Glycine in the cytosol. Hydrolysis of Glycyl-L-glutamate (EC 3.4.11.23), encoded by HMPREF1528_RS01280 or HMPREF1528_RS08775.
- Glycylleucine + Water <=> Glycine + L-leucine in the cytosol. Hydrolysis of Glycylleucine (EC 3.4.11.2), encoded by HMPREF1528_RS01280 or HMPREF1528_RS08775.
- Glycylphenylalanine + Water <=> Glycine + L-phenylalanine in the cytosol. Hydrolysis of Glycylphenylalanine (EC 3.4.11.2), encoded by HMPREF1528_RS01280 or HMPREF1528_RS08775.
- Glycylproline + Water <=> Glycine + L-proline in the cytosol. Hydrolysis of Prolylglycine (EC 3.4.13.18), encoded by HMPREF1528_RS01280 or HMPREF1528_RS08775.
- Glycyl-L-tyrosine + Water <=> Glycine + L-tyrosine in the cytosol. Hydrolysis of Glycyl-L-tyrosine (EC 3.4.11.23), encoded by HMPREF1528_RS01280 or HMPREF1528_RS08775.
- Gly-Cys + Water => L-cysteine + Glycine in the cytosol. Gly-Cys aminopeptidase, encoded by HMPREF1528_RS01280 or HMPREF1528_RS08775.